iCN718 strain model 470.1763: Fatty acid biosynthesis
Organism: Acinetobacter baumannii strain 470.1763
4 reactions and 16 genes.

- Acetyl-CoA + ATP C10H12N5O13P3 + Bicarbonate -> ADP C10H12N5O10P2 + H+ + Malonyl CoA C24H33N7O19P3S + Phosphate in the cytosol. Acetyl-CoA carboxylase (EC 6.4.1.2), encoded by (ABAYE0614 or ABAYE1537 or ABAYE1538 or ABAYE3153) and (ABAYE1537 or ABAYE2291 or ABAYE2438).
- Acyl carrier protein + Malonyl CoA C24H33N7O19P3S -> CoA + Malonyl-[acyl-carrier protein] in the cytosol. Malonyl-CoA-ACP transacylase (EC 2.3.1.-, 2.3.1.0, 2.3.1.39), encoded by ABAYE2227 or ABAYE2993.
- Acyl carrier protein + Acetyl-CoA -> Acetyl-ACP + CoA in the cytosol. Acetyl-CoA ACP transacylase (EC 2.3.1.-, 2.3.1.179, 2.3.1.180), encoded by ABAYE2562.
- Acyl carrier protein + Propanoyl-CoA -> CoA + Propanoyl-ACP in the cytosol. PPACO, encoded by ABAYE1514 or ABAYE1706 or ABAYE2246 or (ABAYE2992 and ABAYE3250 and ABAYE2951 and ABAYE2562 and ABAYE1586).

Genes: ABAYE0614, ABAYE1537, ABAYE1538, ABAYE3153, ABAYE2291, ABAYE2438, ABAYE2227, ABAYE2993, ABAYE2562, ABAYE1514, ABAYE1706, ABAYE2246, ABAYE2992, ABAYE3250, ABAYE2951, ABAYE1586